One subsystem of BC09_Re_95 (blhansen/GEM_method_review), a genome-scale metabolic model of an organism or community that the file does not name: 14 reactions and 9 genes.
The model file names no subsystems; reactions are grouped by the subsystem or pathway that their identifiers have in BiGG, VMH, KEGG or MetaCyc, so a group may be only a fragment of its pathway.

1. 24-dehydrocholesterol reductase [Precursor]
   FADH2(2-) + zymosterol -> FAD + 5alpha-cholest-8-en-3beta-ol  (endoplasmic reticulum)
   Genes: HGNC:2859

2. 3-beta-hydroxysteroid-delta(8),delta(7)-isomerase, EC 5.3.3.5
   5alpha-cholest-8-en-3beta-ol -> 5alpha-cholest-7-en-3beta-ol  (endoplasmic reticulum)
   Genes: HGNC:3133

3. Lathosterol oxidase, EC 1.14.21.6
   proton + 5alpha-cholest-7-en-3beta-ol + NADPH(4-) + dioxygen -> cholesta-5,7-dien-3beta-ol + 2 water + NADP(3-)  (endoplasmic reticulum)
   Genes: HGNC:10547 or HGNC:2651

4. 7-dehydrocholesterol reductase, EC 1.3.1.21
   cholesta-5,7-dien-3beta-ol + proton + NADPH(4-) -> cholesterol + NADP(3-)  (endoplasmic reticulum)
   Genes: HGNC:2860

5. C-3 sterol dehydrogenase (4-methylzymosterol)
   4beta-methylzymosterol-4alpha-carboxylic acid + NADP(3-) -> 3-dehydro-4-methylzymosterol + carbon dioxide + proton + NADPH(4-)  (endoplasmic reticulum)
   Genes: HGNC:13398

6. C-4 sterol methyl oxidase (4,4-dimethylzymosterol)
   14-demethyllanosterol + 3 proton + 3 NADPH(4-) + 3 dioxygen -> 4beta-methylzymosterol-4alpha-carboxylic acid + 4 water + 3 NADP(3-)  (endoplasmic reticulum)
   Genes: HGNC:10545

7. 7-dehydrocholesterol reductase, EC 1.3.1.21
   7-dehydrodesmosterol + proton + NADPH(4-) -> desmosterol + NADP(3-)  (endoplasmic reticulum)
   Genes: HGNC:2860

8. 24-dehydrocholesterol reductase [Precursor]
   desmosterol + FADH2(2-) -> cholesterol + FAD  (endoplasmic reticulum)
   Genes: HGNC:2859

9. Lathosterol oxidase
   5alpha-cholesta-7,24-dien-3beta-ol + proton + NADPH(4-) + dioxygen -> 7-dehydrodesmosterol + 2 water + NADP(3-)  (endoplasmic reticulum)
   Genes: HGNC:10547

10. Squalene epoxidase, endoplasmic reticular (NADP), EC 1.14.13.132, 1.14.14.17, 1.14.99.7
   proton + NADPH(4-) + dioxygen + squalene -> (S)-2,3-epoxysqualene + water + NADP(3-)  (endoplasmic reticulum)
   Genes: HGNC:11279

11. Squalene synthase, EC 2.5.1.21
   2 2-trans,6-trans-farnesyl diphosphate(3-) + proton + NADPH(4-) -> NADP(3-) + 2 diphosphate(3-) + squalene  (endoplasmic reticulum)
   Genes: HGNC:3629

12. 3-beta-hydroxysteroid-delta(8),delta(7)-isomerase, EC 5.3.3.5
   zymosterol -> 5alpha-cholesta-7,24-dien-3beta-ol  (endoplasmic reticulum)
   Genes: HGNC:3133

13. 24-dehydrocholesterol reductase [Precursor]
   5alpha-cholesta-7,24-dien-3beta-ol + FADH2(2-) -> FAD + 5alpha-cholest-7-en-3beta-ol  (endoplasmic reticulum)
   Genes: HGNC:2651 or HGNC:2859

14. Acetoacetate:CoA ligase (AMP-forming) Butanoate metabolism EC:6.2.1.16
   acetoacetate + ATP(4-) + coenzyme A(4-) -> acetoacetyl-CoA(4-) + AMP(2-) + diphosphate(3-)  (mitochondrion)

Genes: HGNC:13398, HGNC:10545, HGNC:2859, HGNC:2651, HGNC:2860, HGNC:3133, HGNC:10547, HGNC:11279, HGNC:3629

Subsystem: Cholesterol metabolism